Pathway: Fatty acid metabolism - Dehalogenimonas etheniformans
KEGG pathway deth01212
Organism: Dehalogenimonas etheniformans (Prokaryotes > Bacteria > Chloroflexota > Dehalogenimonas)
Projected from a reference pathway through KEGG orthologs, so not all of it need apply to this organism.
Only part of this genome's gene assignments is listed here.
Class: Pathway map

Reactions
  Acetyl-[acyl-carrier protein] + Malonyl-[acyl-carrier protein] => Acetoacetyl-[acp]. Acetyl-[acyl-carrier protein] + Malonyl-[acyl-carrier protein] <=> Acetoacetyl-[acp] + CO2 + Acyl-carrier protein (R04355, EC 2.3.1.179). Catalysed by 3-oxoacyl-[acyl-carrier-protein] synthase II: fabF (HX448_07040).
  Acetoacetyl-[acp] => (3R)-3-Hydroxybutanoyl-[acyl-carrier protein]. (3R)-3-Hydroxybutanoyl-[acyl-carrier protein] + NADP+ <=> Acetoacetyl-[acp] + NADPH + H+ (R04533, EC 1.1.1.100). Catalysed by 3-oxoacyl-[acyl-carrier protein] reductase: fabG (HX448_08235).
  Butyryl-[acp] + Malonyl-[acyl-carrier protein] => 3-Oxohexanoyl-[acp]. Butyryl-[acp] + Malonyl-[acyl-carrier protein] <=> 3-Oxohexanoyl-[acp] + CO2 + Acyl-carrier protein (R04952, EC 2.3.1.179). Catalysed by 3-oxoacyl-[acyl-carrier-protein] synthase II: fabF.
  3-Oxohexanoyl-[acp] => (3R)-3-Hydroxyhexanoyl-[acyl-carrier protein]. (3R)-3-Hydroxyhexanoyl-[acyl-carrier protein] + NADP+ <=> 3-Oxohexanoyl-[acp] + NADPH + H+ (R04953, EC 1.1.1.100). Catalysed by 3-oxoacyl-[acyl-carrier protein] reductase: fabG.
  Hexanoyl-[acp] + Malonyl-[acyl-carrier protein] => 3-Oxooctanoyl-[acp]. Hexanoyl-[acp] + Malonyl-[acyl-carrier protein] <=> 3-Oxooctanoyl-[acp] + CO2 + Acyl-carrier protein (R04957, EC 2.3.1.179). Catalysed by 3-oxoacyl-[acyl-carrier-protein] synthase II: fabF.
  3-Oxooctanoyl-[acp] => (3R)-3-Hydroxyoctanoyl-[acyl-carrier protein]. (3R)-3-Hydroxyoctanoyl-[acyl-carrier protein] + NADP+ <=> 3-Oxooctanoyl-[acp] + NADPH + H+ (R04536, EC 1.1.1.100). Catalysed by 3-oxoacyl-[acyl-carrier protein] reductase: fabG.
  Octanoyl-[acp] + Malonyl-[acyl-carrier protein] => 3-Oxodecanoyl-[acp]. Octanoyl-[acp] + Malonyl-[acyl-carrier protein] <=> 3-Oxodecanoyl-[acp] + CO2 + Acyl-carrier protein (R04960, EC 2.3.1.179). Catalysed by 3-oxoacyl-[acyl-carrier-protein] synthase II: fabF.
  3-Oxodecanoyl-[acp] => (3R)-3-Hydroxydecanoyl-[acyl-carrier protein]. (3R)-3-Hydroxydecanoyl-[acyl-carrier protein] + NADP+ <=> 3-Oxodecanoyl-[acp] + NADPH (R04534, EC 1.1.1.100). Catalysed by 3-oxoacyl-[acyl-carrier protein] reductase: fabG.
  Decanoyl-[acp] + Malonyl-[acyl-carrier protein] => 3-Oxododecanoyl-[acp]. Decanoyl-[acp] + Malonyl-[acyl-carrier protein] <=> 3-Oxododecanoyl-[acp] + CO2 + Acyl-carrier protein (R04963, EC 2.3.1.179). Catalysed by 3-oxoacyl-[acyl-carrier-protein] synthase II: fabF.
  3-Oxododecanoyl-[acp] => (3R)-3-Hydroxydodecanoyl-[acyl-carrier protein]. (3R)-3-Hydroxydodecanoyl-[acyl-carrier protein] + NADP+ <=> 3-Oxododecanoyl-[acp] + NADPH + H+ (R04964, EC 1.1.1.100). Catalysed by 3-oxoacyl-[acyl-carrier protein] reductase: fabG.
  Dodecanoyl-[acyl-carrier protein] + Malonyl-[acyl-carrier protein] => 3-Oxotetradecanoyl-[acp]. Dodecanoyl-[acyl-carrier protein] + Malonyl-[acyl-carrier protein] <=> 3-Oxotetradecanoyl-[acp] + CO2 + Acyl-carrier protein (R04726, EC 2.3.1.179). Catalysed by 3-oxoacyl-[acyl-carrier-protein] synthase II: fabF.
  3-Oxotetradecanoyl-[acp] => (3R)-3-Hydroxytetradecanoyl-[acyl-carrier protein]. (3R)-3-Hydroxytetradecanoyl-[acyl-carrier protein] + NADP+ <=> 3-Oxotetradecanoyl-[acp] + NADPH + H+ (R04566, EC 1.1.1.100). Catalysed by 3-oxoacyl-[acyl-carrier protein] reductase: fabG.
  Tetradecanoyl-[acp] + Malonyl-[acyl-carrier protein] => 3-Oxohexadecanoyl-[acp]. Tetradecanoyl-[acp] + Malonyl-[acyl-carrier protein] <=> 3-Oxohexadecanoyl-[acp] + CO2 + Acyl-carrier protein (R04968, EC 2.3.1.179). Catalysed by 3-oxoacyl-[acyl-carrier-protein] synthase II: fabF.
  3-Oxohexadecanoyl-[acp] => (3R)-3-Hydroxypalmitoyl-[acyl-carrier protein]. (3R)-3-Hydroxypalmitoyl-[acyl-carrier protein] + NADP+ <=> 3-Oxohexadecanoyl-[acp] + NADPH + H+ (R04543, EC 1.1.1.100). Catalysed by 3-oxoacyl-[acyl-carrier protein] reductase: fabG.
  3-Oxopalmitoyl-CoA <=> Tetradecanoyl-CoA + Acetyl-CoA. Tetradecanoyl-CoA + Acetyl-CoA <=> CoA + 3-Oxopalmitoyl-CoA (R03991, EC 2.3.1.16). Catalysed by acetyl-CoA acyltransferase: HX448_01420.
  3-Oxotetradecanoyl-CoA <=> Lauroyl-CoA + Acetyl-CoA. Lauroyl-CoA + Acetyl-CoA <=> CoA + 3-Oxotetradecanoyl-CoA (R03858, EC 2.3.1.16). Catalysed by acetyl-CoA acyltransferase: HX448_01420.
  3-Oxododecanoyl-CoA <=> Decanoyl-CoA + Acetyl-CoA. Decanoyl-CoA + Acetyl-CoA <=> CoA + 3-Oxododecanoyl-CoA (R04742, EC 2.3.1.16). Catalysed by acetyl-CoA acyltransferase: HX448_01420.
  3-Oxodecanoyl-CoA <=> Octanoyl-CoA + Acetyl-CoA. Octanoyl-CoA + Acetyl-CoA <=> CoA + 3-Oxodecanoyl-CoA (R03778, EC 2.3.1.16). Catalysed by acetyl-CoA acyltransferase: HX448_01420.
  3-Oxooctanoyl-CoA <=> Hexanoyl-CoA + Acetyl-CoA. Hexanoyl-CoA + Acetyl-CoA <=> CoA + 3-Oxooctanoyl-CoA (R04747, EC 2.3.1.16). Catalysed by acetyl-CoA acyltransferase: HX448_01420.
  3-Oxohexanoyl-CoA <=> Butanoyl-CoA + Acetyl-CoA. Acetyl-CoA + Butanoyl-CoA <=> CoA + 3-Oxohexanoyl-CoA (R01177, EC 2.3.1.16, 2.3.1.9). Catalysed by acetyl-CoA C-acetyltransferase: HX448_01420.
  Acetoacetyl-CoA <=> Acetyl-CoA. 2 Acetyl-CoA <=> CoA + Acetoacetyl-CoA (R00238, EC 2.3.1.16, 2.3.1.9). Catalysed by acetyl-CoA C-acetyltransferase: HX448_01420.
  Malonyl-CoA => Malonyl-[acyl-carrier protein]. Malonyl-CoA + Acyl-carrier protein <=> CoA + Malonyl-[acyl-carrier protein] (R01626, EC 2.3.1.39). Catalysed by [acyl-carrier-protein] S-malonyltransferase: fabD (HX448_08230).
  Hexadecanoic acid => Palmitoyl-CoA. ATP + Hexadecanoic acid + CoA <=> AMP + Palmitoyl-CoA + Diphosphate (R01280, EC 6.2.1.3). Catalysed by long-chain-fatty-acid---CoA ligase: HX448_06740, HX448_06755.
  Hexadecanoyl-[acp] => 3-Oxostearoyl-[acp]. Hexadecanoyl-[acp] + Malonyl-[acyl-carrier protein] <=> 3-Oxostearoyl-[acp] + Acyl-carrier protein + CO2 (R07762, EC 2.3.1.179). Catalysed by 3-oxoacyl-[acyl-carrier-protein] synthase II: fabF.
  3-Oxostearoyl-[acp] => (3R)-3-Hydroxyoctadecanoyl-[acyl-carrier protein]. 3-Oxostearoyl-[acp] + NADPH + H+ <=> (3R)-3-Hydroxyoctadecanoyl-[acyl-carrier protein] + NADP+ (R07763, EC 1.1.1.100). Catalysed by 3-oxoacyl-[acyl-carrier protein] reductase: fabG.

Modules complete in this genome
  beta-Oxidation, acyl-CoA synthesis (M00086)
